Glycine, serine, alanine, and threonine metabolism in Bacillus wiedmannii BAG2X1 2
Subsystem of AGORA2 Bacillus wiedmannii BAG2X1 2, a genome-scale metabolic model of Bacillus wiedmannii BAG2X1 2, version 2.01. It holds 20 reactions and 28 genes.

1. aspartate kinase, irreversible
   L-aspartate + ATP => 4-Phospho-L-aspartate + ADP  (cytosol)
   Genes: 1053180.3.1798.peg or 1053180.3.4095.peg or 1053180.3.4096.peg

2. aspartate-semialdehyde dehydrogenase, EC 1.2.1.11
   L-Aspartate 4-semialdehyde + NADP+ + phosphate <=> 4-Phospho-L-aspartate + H+ + NADPH  (cytosol)
   Genes: 1053180.3.1797_2.peg or 1053180.3.3401_2.peg

3. pro-D[c]:oxygen oxidoreductase (deaminating), EC 1.4.3.3
   O2 + D-proline => 1-pyrroline-2-carboxylate + Hydrogen peroxide + H+  (cytosol)
   Genes: Bacillus_wiedmannii_BAG2X1_2__.RAST.CDS.2950

4. Glycine Hydroxymethyltransferase, Reversible, EC 2.1.2.1
   L-serine + 5,6,7,8-Tetrahydrofolate <=> Glycine + H2O + 5,10-Methylenetetrahydrofolate  (cytosol)
   Genes: 1053180.3.248.peg

5. glycine-cleavage complex, EC 1.4.4.2
   Glycine + H+ + Lipoylprotein => S-Aminomethyldihydrolipoylprotein + CO2  (cytosol)
   Genes: Bacillus_wiedmannii_BAG2X1_2__.RAST.CDS.1359 or Bacillus_wiedmannii_BAG2X1_2__.RAST.CDS.1358

6. glycine cleavage complex, EC 2.1.2.10
   S-Aminomethyldihydrolipoylprotein + 5,6,7,8-Tetrahydrofolate => Dihydrolipolprotein + 5,10-Methylenetetrahydrofolate + Ammonium  (cytosol)
   Genes: Bacillus_wiedmannii_BAG2X1_2__.RAST.CDS.580 and Bacillus_wiedmannii_BAG2X1_2__.RAST.CDS.1357

7. glycine-cleavage complex, EC 1.8.1.4
   Dihydrolipolprotein + NAD+ => H+ + Lipoylprotein + NADH  (cytosol)
   Genes: (unknown gene and Bacillus_wiedmannii_BAG2X1_2__.RAST.CDS.580) or (Bacillus_wiedmannii_BAG2X1_2__.RAST.CDS.1359 and Bacillus_wiedmannii_BAG2X1_2__.RAST.CDS.1358 and Bacillus_wiedmannii_BAG2X1_2__.RAST.CDS.580)

8. glycine C-acetyltransferase irreversible
   Acetyl-CoA + Glycine => L-2-amino-3-oxobutanoic acid + CoA  (cytosol)
   Genes: 1053180.3.5237_4.peg

9. glycerate dehydrogenase, EC 1.1.1.29
   H+ + 3-hydroxypyruvate + NADH <=> D-glycerate + NAD+  (cytosol)
   Genes: Bacillus_wiedmannii_BAG2X1_2__.RAST.CDS.666 or Bacillus_wiedmannii_BAG2X1_2__.RAST.CDS.4506

10. Glycerate dehydrogenase (NADP), EC 1.1.1.79, 1.1.1.81
   H+ + 3-hydroxypyruvate + NADPH <=> D-glycerate + NADP+  (cytosol)
   Genes: Bacillus_wiedmannii_BAG2X1_2__.RAST.CDS.666 or Bacillus_wiedmannii_BAG2X1_2__.RAST.CDS.4506

11. homoserine dehydrogenase (NADH), EC 1.1.1.3
   L-homoserine + NAD+ <=> L-Aspartate 4-semialdehyde + H+ + NADH  (cytosol)
   Genes: 1053180.3.158.peg or 1053180.3.3204.peg or 1053180.3.3896.peg

12. homoserine dehydrogenase (NADPH), EC 1.1.1.3
   L-homoserine + NADP+ <=> L-Aspartate 4-semialdehyde + H+ + NADPH  (cytosol)
   Genes: 1053180.3.158.peg or 1053180.3.3204.peg or 1053180.3.3896.peg

13. homoserine kinase, EC 2.7.1.39
   ATP + L-homoserine => ADP + H+ + O-phosphonato-L-homoserine(2-)  (cytosol)
   Genes: 1053180.3.3894_6.peg or 1053180.3.963_6.peg

14. Threonine Synthase, EC 4.2.3.1
   H2O + O-phosphonato-L-homoserine(2-) => phosphate + L-threonine  (cytosol)
   Genes: 1053180.3.3895.peg

15. L-threonine dehydrogenase, EC 1.1.1.103
   NAD+ + L-threonine => L-2-amino-3-oxobutanoic acid + H+ + NADH  (cytosol)
   Genes: 1053180.3.5236.peg

16. L-Threonine Deaminase, EC 4.3.1.19
   L-threonine => 2-Oxobutanoate + Ammonium  (cytosol)
   Genes: 1053180.3.3368_2.peg or 1053180.3.4052_3.peg

17. 3-Phospho-D-glycerateNAD+ 2-oxidoreductase, EC 1.1.1.95
   3-Phospho-D-glycerate + NAD+ <=> 3-phosphonatooxypyruvate(3-) + H+ + NADH  (cytosol)
   Genes: 1053180.3.2486.peg

18. Phosphoserine Transaminase, EC 2.6.1.52
   3-phosphonatooxypyruvate(3-) + L-glutamate => 2-Oxoglutarate + O-Phospho-L-serine  (cytosol)
   Genes: 1053180.3.2485_2.peg

19. sarcosine oxidase, EC 1.5.3.1
   H2O + O2 + Sarcosine => formaldehyde + Glycine + Hydrogen peroxide  (cytosol)
   Genes: (Bacillus_wiedmannii_BAG2X1_2__.RAST.CDS.2947 or Bacillus_wiedmannii_BAG2X1_2__.RAST.CDS.2946) and unknown gene

20. d_Serine deaminase, EC 4.3.1.18
   D-serine => Ammonium + Pyruvate  (cytosol)
   Genes: Bacillus_wiedmannii_BAG2X1_2__.RAST.CDS.4190